AGORA2 Pseudomonas putida B6 2: Purine catabolism
Organism: Pseudomonas putida B6 2
12 reactions and 14 genes.
Reactions are grouped by the subsystem they have in other AGORA2 strains.

1. 5aizc decarboxylase (5AIZCDC), EC 4.1.1.21
   5-amino-1-(5-phospho-D-ribosyl)imidazole-4-carboxylate + H+ -> 5-amino-1-(5-phospho-D-ribosyl)imidazole + CO2  (cytoplasm)
   Genes: (KKK_RS25940 and KKK_RS25935) or KKK_RS25940 or KKK_RS25935

2. Adenosine Deaminase (ADA), EC 3.5.4.4
   Adenosine + H2O + H+ -> Inosine + Ammonium  (cytoplasm)
   Genes: KKK_RS03570

3. Purine-Nucleoside Phosphorylase (Inosine) (PUNP5), EC 2.4.2.1, 2.4.2.15
   Inosine + phosphate <-> Hypoxanthine + alpha-D-Ribose 1-phosphate  (cytoplasm)
   Genes: KKK_RS24885

4. Purine-Nucleoside Phosphorylase (Deoxyinosine) (PUNP6), EC 2.4.2.1, 2.4.2.4
   Deoxyinosine + phosphate <-> 2-Deoxy-D-ribose 1-phosphate + Hypoxanthine  (cytoplasm)
   Genes: KKK_RS24885

5. Purine-Nucleoside Phosphorylase (Deoxyadenosine) (PUNP2), EC 2.4.2.1
   2-deoxyadenosine + phosphate <-> 2-Deoxy-D-ribose 1-phosphate + Adenine  (cytoplasm)
   Genes: KKK_RS24885

6. Purine-Nucleoside Phosphorylase (Deoxyguanosine) (PUNP4), EC 2.4.2.1, 2.4.2.4
   Deoxyguanosine + phosphate <-> 2-Deoxy-D-ribose 1-phosphate + Guanine  (cytoplasm)
   Genes: KKK_RS24885

7. Guanine Deaminase (GUAD), EC 3.5.4.3
   Guanine + H2O + H+ -> Ammonium + Xanthine  (cytoplasm)
   Genes: KKK_RS15065 or KKK_RS09545

8. xanthine phosphoribosyltransferase (XPPT), EC 2.4.2.22, 2.4.2.8
   5-Phospho-alpha-D-ribose 1-diphosphate + Xanthine -> Diphosphate + Xanthosine 5-phosphate  (cytoplasm)
   Genes: KKK_RS28675 or KKK_RS26480

9. Xanthine:NAD+ Oxidoreductase (r0502), EC 1.17.1.4
   H2O + NAD+ + Xanthine -> H+ + NADH + Urate  (cytoplasm)
   Genes: KKK_RS12755 or (KKK_RS09535 and KKK_RS09530 and KKK_RS09530)

10. Purine-Nucleoside Phosphorylase (Guanosine) (PUNP3), EC 2.4.2.1, 2.4.2.15
   Guanosine + phosphate <-> Guanine + alpha-D-Ribose 1-phosphate  (cytoplasm)
   Genes: KKK_RS24885

11. adenosine hydrolase (ADNUC), EC 3.2.2.8
   Adenosine + H2O -> Adenine + D-ribose  (cytoplasm)
   Genes: KKK_RS15475

12. 5-Nucleotidase (IMP) (NTD11), EC 3.1.3.5, 3.1.3.99
   H2O + IMP -> Inosine + phosphate  (cytoplasm)
   Genes: KKK_RS15315 or KKK_RS20510